Pyrimidine synthesis in Staphylococcus aureus M1394
Subsystem of AGORA2 Staphylococcus aureus M1394, a genome-scale metabolic model of Staphylococcus aureus M1394, version 2.01. It holds 23 reactions and 14 genes.

reaction | equation | compartment | EC | gene rule | PMID
Carbamoyl-Phosphate Synthase (Glutamine-Hydrolysing) | 2 ATP + L-glutamine + Water + Bicarbonate → 2 ADP + Carbamoyl phosphate + L-glutamate + 2 proton + hydrogenphosphate | cytosol | 6.3.5.5 | 1158492.3.1983_4.peg or 1158492.3.1984_1.peg | -
aspartate carbamoyltransferase | L-aspartate + Carbamoyl phosphate → N-Carbamoyl-L-aspartate + proton + hydrogenphosphate | cytosol | 2.1.3.2 | 1158492.3.1981_5.peg | -
Dihydroorotase | (S)-dihydroorotate + Water ⇌ N-Carbamoyl-L-aspartate + proton | cytosol | 3.5.2.3 | 1158492.3.1982_6.peg | -
CTP Synthase (Glutamine) | ATP + L-glutamine + Water + UTP → ADP + CTP + L-glutamate + 2 proton + hydrogenphosphate | cytosol | 6.3.4.2 | 1158492.3.270_19.peg | -
dihydoorotic acid dehydrogenase (quinone8) | (S)-dihydroorotate + Ubiquinone-8 → Orotate + Ubiquinol-8 | cytosol | 1.3.5.2 | 1158492.3.724_12.peg | -
Orotidine-5-phosphate pyrophosphate phosphoribosyltransferase | Orotate + 5-Phospho-alpha-D-ribose 1-diphosphate → Orotidine 5-phosphate + Diphosphate | cytosol | 2.4.2.10 | 1158492.3.1986_13.peg | -
Orotidine-5-Phosphate Decarboxylase | proton + Orotidine 5-phosphate → Carbon dioxide + UMP | cytosol | 4.1.1.23 | 1158492.3.1985_14.peg | -
dihydroorotic acid (menaquinone-8) | (S)-dihydroorotate + Menaquinone 8 → Menaquinol 8 + Orotate | cytosol | 1.3.5.2 | 1158492.3.724_12.peg | -
Uridine Kinase (ATP:Uridine) | ATP + Uridine → ADP + proton + UMP | cytosol | 2.7.1.213, 2.7.1.48 | U93_RS15910 | -
cytidine kinase (dCTP:Cytidine) | Cytidine + dCTP → CMP + dCDP + proton | cytosol | 2.7.1.48 | U93_RS15910 | -
cytidine kinase (dUTP:Cytidine) | Cytidine + dUTP → CMP + dUDP + proton | cytosol | 2.7.1.48 | U93_RS15910 | -
cytidine kinase (dATP:Cytidine) | Cytidine + dATP → CMP + dADP + proton | cytosol | 2.7.1.48 | U93_RS15910 | -
cytidine kinase (dGTP:Cytidine) | Cytidine + dGTP → CMP + dGDP + proton | cytosol | 2.7.1.48 | U93_RS15910 | -
cytidine kinase (dTTP:Cytidine) | Cytidine + dTTP → CMP + dTDP + proton | cytosol | 2.7.1.48 | U93_RS15910 | -
uridine kinase (GTP:Uridine) | GTP + Uridine → GDP + proton + UMP | cytosol | 2.7.1.48 | U93_RS15910 | -
uridine kinase (ITP:Uridine) | ITP(3-) + Uridine → proton + IDP(3-) + UMP | cytosol | 2.7.1.48 | U93_RS15910 | -
uridine kinase (UTP:Uridine) | Uridine + UTP → proton + UDP + UMP | cytosol | 2.7.1.48 | U93_RS15910 | -
uridine kinase (dCTP:Uridine) | dCTP + Uridine → dCDP + proton + UMP | cytosol | 2.7.1.48 | U93_RS15910 | -
uridine kinase (dUTP:Uridine) | dUTP + Uridine → dUDP + proton + UMP | cytosol | 2.7.1.48 | U93_RS15910 | -
uridine kinase (dATP:Uridine) | dATP + Uridine → dADP + proton + UMP | cytosol | 2.7.1.48 | U93_RS15910 | -
uridine kinase (dGTP:Uridine) | dGTP + Uridine → dGDP + proton + UMP | cytosol | 2.7.1.48 | U93_RS15910 | -
uridine kinase (dTTP:Uridine) | dTTP + Uridine → dTDP + proton + UMP | cytosol | 2.7.1.48 | U93_RS15910 | -
yUMP synthetase | alpha-D-Ribose 5-phosphate + uracil ⇌ Water + Pseudouridine 5-phosphate | cytosol | 4.2.1.70 | (U93_RS05770 and U93_RS14250) or (U93_RS15330 and U93_RS16590 and unknown genes and U93_RS13880 and unknown gene) | -